One subsystem of Bifidobacterium longum infantis ATCC 15697 (SysBioengLab/iLR578), a genome-scale metabolic model of Bifidobacterium longum subsp. infantis: 8 reactions and 6 genes.

1. 4-hydroxythreonine-4-phosphate dehydrogenase, EC 1.1.1.262
   2-Amino-3-oxo-4-phosphonooxybutyrate + H+ => 3-Amino-2-oxopropyl phosphate + CO2  (cytosol)

2. Erythrose 4-phosphate dehydrogenase, EC 1.2.1.72
   D-Erythrose 4-phosphate + H2O + NAD+ <=> 4-Phospho-D-erythronate + 2 H+ + NADH  (cytosol)
   Genes: Blon_0900

3. Pyridoxine biosynthesis glutamine amidotransferase, EC 2.4.2.-
   Glyceraldehyde 3-phosphate + L-glutamine + D-ribulose 5-phosphate(2-) => L-glutamate(1-) + 3 H2O + H+ + phosphate + Pyridoxal 5-phosphate  (cytosol)
   Genes: Blon_1993 and Blon_1994

4. O-Phospho-4-hydroxy-L-threonine:2-oxoglutarate aminotransferase, EC 2.6.1.52
   L-glutamate(1-) + 2-Oxo-3-hydroxy-4-phosphobutanoate <=> 2-Oxoglutarate + O-Phospho-4-hydroxy-L-threonine  (cytosol)
   Genes: Blon_2148

5. 4-Hydroxy-L-threonine synthase, EC 4.2.3.1
   H2O + O-Phospho-4-hydroxy-L-threonine => 4-Hydroxy-L-threonine + phosphate  (cytosol)
   Genes: Blon_1848

6. Pyridoxamine Kinase, EC 2.7.1.35
   ATP + Pyridoxamine => ADP + H+ + Pyridoxamine 5-phosphate  (cytosol)
   Genes: Blon_1697

7. Pyridoxal Kinase, EC 2.7.1.35
   ATP + Pyridoxal => ADP + H+ + Pyridoxal 5-phosphate  (cytosol)
   Genes: Blon_1697

8. Pyridoxine Kinase, EC 2.7.1.35
   ATP + Pyridoxine => ADP + H+ + Pyridoxine 5-phosphate  (cytosol)
   Genes: Blon_1697

Genes: Blon_1848, Blon_0900, Blon_2148, Blon_1993, Blon_1994, Blon_1697

Subsystem: Vitamin B6 metabolism